32022.895 (emmamglass/Bacterial_Pathogens_GENRE_Database): Pyrimidine metabolism
Organism: Campylobacter jejuni subsp. jejuni
40 reactions and 50 genes.
The model file names no subsystems; reactions are grouped by the subsystem or pathway that their identifiers have in BiGG, VMH, KEGG or MetaCyc, so a group may be only a fragment of its pathway.
Gene identifiers with a prefix, such as cjj:CJJ81176_0741, appear to be sequence matches in KEGG and can belong to other species.

1. Deoxycytidine Triphosphate:Dna Deoxynucleotidyltransferase (Dna-Directed), EC 2.7.7.7
   PPi -> dCTP  (cytosol)
   Genes: cjj:CJJ81176_0741 or cjy:QZ67_00339 or sti:Sthe_0940 or cjj:CJJ81176_0658 or rgn:RGna_12450 or mro:MROS_1790 or cpo:COPRO5265_0458 or cjq:UC78_0002 or cji:CJSA_1097 or cje:Cj0452 or ren:EF513_00845 or neq:NEQ068 or tsu:Tresu_0136 or cjy:QZ67_00598

2. Dctp Deaminase, EC 3.5.4.13
   H2O + H+ + dCTP <-> dUTP + NH3  (cytosol)
   Genes: cje:Cj1292

3. Dudp Phosphotransferase, EC 2.7.4.6
   ATP + dUDP <-> ADP + dUTP  (cytosol)
   Genes: cje:Cj0332c

4. Dutp Pyrophosphatase, EC 3.6.1.19, 3.6.1.23
   H2O + dUTP -> PPi + 2 H+ + dUMP  (cytosol)
   Genes: cjy:QZ67_01511

5. 5'-Nucleotidase (Dump), EC 3.1.3.5
   dUMP + H2O -> Deoxyuridine + Phosphate  (cytosol)
   Genes: tnr:Thena_1171 or cje:Cj0293 or hip:CGSHiEE_04680 or fsa:C5Q98_00870

6. ATP:dUMP phosphotransferase, EC 2.7.4.4, 2.7.4.9
   ATP + H+ + dUMP <-> dUDP + ADP  (cytosol)
   Genes: cjer:H730_04695

7. 2'-Deoxyuridine 5'-diphosphate:oxidized-thioredoxin, EC 1.17.4.1
   UDP + trdrd <-> H2O + dUDP + trdox  (cytosol)
   Genes: cje:Cj0231c or cjq:UC78_0023

8. Thioredoxin Reductase (Nadph), EC 1.6.4.5, 1.8.1.9
   trdox + NADPH + H+ <-> trdrd + NADP  (cytosol)
   Genes: cje:Cj0559 or tsm:ASU32_13775 or cje:Cj0146c

9. 2'-Deoxycytidine diphosphate:oxidized-thioredoxin 2'-oxidoreductase, EC 1.17.4.1
   CDP + trdrd <-> H2O + dCDP + trdox  (cytosol)
   Genes: cje:Cj0231c or cjq:UC78_0023

10. Dcdp Phosphotransferase, EC 2.7.4.6
   dCDP + ATP <-> ADP + dCTP  (cytosol)
   Genes: cje:Cj0332c

11. 5,10-Methylenetetrahydrofolate,Nadph:Dump C-Methyltransferase, EC 2.1.1.148
   5-10-Methylenetetrahydrofolate + dUMP + FADH2 <-> FAD + Tetrahydrofolate + dTMP  (cytosol)
   Genes: cju:C8J_0025

12. 5'-nucleotidase (dTMP), EC 3.1.3.35, 3.1.3.5
   dTMP + H2O -> Thymidine + Phosphate  (cytosol)
   Genes: tnr:Thena_1171 or cje:Cj0293 or hip:CGSHiEE_04680 or fsa:C5Q98_00870

13. Thymidylate Kinase, EC 2.7.4.12, 2.7.4.13, 2.7.4.9
   ATP + H+ + dTMP <-> dTDP + ADP  (cytosol)
   Genes: cjer:H730_04695

14. Dtdp Phosphotransferase, EC 2.7.4.6
   ATP + dTDP <-> ADP + TTP  (cytosol)
   Genes: cje:Cj0332c

15. Deoxythymidine Triphosphate:Dna Deoxynucleotidyltransferase (Dna-Directed), EC 2.7.7.7
   PPi -> TTP  (cytosol)
   Genes: cjj:CJJ81176_0741 or cjy:QZ67_00339 or sti:Sthe_0940 or cjj:CJJ81176_0658 or rgn:RGna_12450 or mro:MROS_1790 or cpo:COPRO5265_0458 or cjq:UC78_0002 or cji:CJSA_1097 or cje:Cj0452 or ren:EF513_00845 or neq:NEQ068 or tsu:Tresu_0136 or cjy:QZ67_00598

16. CARBPSYN-RXN, EC 6.3.5.5
   H2CO3 + H2O + 2 ATP + L-Glutamine -> Carbamoylphosphate + 2 ADP + Phosphate + L-Glutamate + 2 H+  (cytosol)
   Genes: cje:Cj1494c or cjej:N564_00263 or haxi:HAALTHF_04080n

17. ASPCARBTRANS-RXN, EC 2.1.3.2
   L-Aspartate + Carbamoylphosphate -> N-Carbamoyl-L-aspartate + Phosphate + H+  (cytosol)
   Genes: cjw:PJ18_05445

18. Dihydroorotase, EC 3.5.2.3
   H+ + N-Carbamoyl-L-aspartate <-> H2O + S-Dihydroorotate  (cytosol)
   Genes: cju:C8J_1139 or cji:CJSA_0236

19. (S)-dihydroorotate:quinone oxidoreductase, EC 1.3.5.2
   S-Dihydroorotate + Chinone <-> Orotate + Quinol  (cytosol)
   Genes: cju:C8J_0755

20. OPRT, EC 2.4.2.10
   Orotidylic acid + PPi + H+ <-> PRPP + Orotate  (cytosol)
   Genes: cjn:ICDCCJ07001_217

21. UMP diphosphorylase, EC 2.4.2.9
   Uracil + PRPP -> PPi + H+ + UMP  (cytosol)
   Genes: cje:Cj1286c

22. Rxnqt-4150, EC 3.1.3.5
   H2O + UMP -> Uridine + Phosphate  (cytosol)
   Genes: tnr:Thena_1171 or cje:Cj0293 or hip:CGSHiEE_04680

23. Ump Kinase, EC 2.7.4.14, 2.7.4.22, 2.7.4.4
   ATP + H+ + UMP <-> ADP + UDP  (cytosol)
   Genes: cjj:CJJ81176_1290

24. (S)-Dihydroorotate:Nad+ Oxidoreductase, EC 1.3.1.14, 1.3.3.2
   NAD + S-Dihydroorotate <-> NADH + H+ + Orotate  (cytosol)
   Genes: brm:Bmur_2402

25. UTP:RNA uridylyltransferase, EC 2.7.7.48, 2.7.7.52, 2.7.7.6
   PPi -> UTP  (cytosol)
   Genes: cjn:ICDCCJ07001_442 or cju:C8J_0451 or cjj:CJJ81176_1582 or cje:Cj1273c

26. CTP synthase, EC 6.3.4.2
   H2O + ATP + L-Glutamine + UTP -> ADP + Phosphate + L-Glutamate + CTP + 2 H+  (cytosol)
   Genes: cjw:PJ18_00130 or hhm:BN341_18130

27. CTP aminohydrolase, EC 3.5.4.13
   H2O + CTP + H+ <-> NH3 + UTP  (cytosol)
   Genes: cje:Cj1292

28. Utp:Ammonia Ligase (Adp-Forming), EC 6.3.4.2
   ATP + NH3 + UTP -> ADP + Phosphate + CTP + 2 H+  (cytosol)
   Genes: cjw:PJ18_00130 or hhm:BN341_18130

29. ATP:CDP phosphotransferase, EC 2.7.4.6
   CDP + ATP <-> ADP + CTP  (cytosol)
   Genes: cje:Cj0332c

30. ATP:UDP phosphotransferase, EC 2.7.4.6
   ATP + UDP <-> ADP + UTP  (cytosol)
   Genes: cje:Cj0332c

31. Ctp:Rna Cytidylyltransferase (Dna-Directed), EC 2.7.7.48, 2.7.7.6
   PPi -> CTP  (cytosol)
   Genes: cjn:ICDCCJ07001_442 or cju:C8J_0451 or cjj:CJJ81176_1582 or cje:Cj1273c

32. 5'-Nucleotidase (Dcmp), EC 3.1.3.-, 3.1.3.5
   dCMP + H2O -> Deoxycytidine + Phosphate  (cytosol)
   Genes: tnr:Thena_1171 or cje:Cj0293 or hip:CGSHiEE_04680 or fsa:C5Q98_00870

33. Cytidine-5'-Monophosphate Phosphohydrolase, EC 3.1.3.5, 3.1.3.91
   H2O + CMP -> Cytidine + Phosphate  (cytosol)
   Genes: tnr:Thena_1171 or cje:Cj0293 or hip:CGSHiEE_04680

34. 3-Hydroxypropionate:Nadp+ Oxidoreductase, EC 1.1.1.-, 1.1.1.298
   Hydracrylic acid + NADP <-> 3-Oxopropanoate + NADPH + H+  (cytosol)
   Genes: cjz:M635_08450

35. Atp:2'-Deoxy-5-Hydroxymethylcytidine-5'-Diphosphate Phosphotransferase, EC 2.7.4.6
   2'-Deoxy-5-hydroxymethylcytidine-5'-diphosphate + ATP <-> 2'-Deoxy-5-hydroxymethylcytidine-5'-triphosphate + ADP  (cytosol)
   Genes: cje:Cj0332c

36. Cytidine-5'-Monophosphate Phosphoribohydrolase, EC 3.2.2.10
   H2O + CMP <-> Cytosine + alpha-D-Ribose 5-phosphate  (cytosol)
   Genes: gni:GNIT_2476

37. ODCase, EC 4.1.1.23
   H+ + Orotidylic acid -> CO2 + UMP  (cytosol)
   Genes: cjer:H730_02470

38. Polyribonucleotide:Phosphate Uridylyltransferase, EC 2.7.7.8
   Phosphate -> UDP  (cytosol)
   Genes: cjj:CJJ81176_1269

39. Polyribonucleotide:Phosphate Cytidylyltransferase, EC 2.7.7.8
   Phosphate -> CDP  (cytosol)
   Genes: cjj:CJJ81176_1269

40. P1,P4-Bis(5'-Uridyl)-Tetraphosphate Uridylohydrolase, EC 3.6.1.17
   UppppU + H2O -> UTP + H+ + UMP  (cytosol)
   Genes: nox:C5F49_07400

Genes: cjj:CJJ81176_0741, cjy:QZ67_00339, sti:Sthe_0940, cjj:CJJ81176_0658, rgn:RGna_12450, mro:MROS_1790, cpo:COPRO5265_0458, cjq:UC78_0002, cji:CJSA_1097, cje:Cj0452, ren:EF513_00845, neq:NEQ068, tsu:Tresu_0136, cjy:QZ67_00598, cje:Cj1494c, cjej:N564_00263, haxi:HAALTHF_04080n, cju:C8J_0755, cjn:ICDCCJ07001_442, cju:C8J_0451, cjj:CJJ81176_1582, cje:Cj1273c, tnr:Thena_1171, cje:Cj0293, hip:CGSHiEE_04680, fsa:C5Q98_00870, cjer:H730_04695, cjz:M635_08450, cjw:PJ18_05445, cjw:PJ18_00130, hhm:BN341_18130, cje:Cj0559, tsm:ASU32_13775, cje:Cj0146c, cje:Cj1292, cje:Cj0332c, cjn:ICDCCJ07001_217, gni:GNIT_2476, cjer:H730_02470, cje:Cj1286c, cju:C8J_1139, cji:CJSA_0236, cjj:CJJ81176_1269, cjj:CJJ81176_1290, cjy:QZ67_01511, nox:C5F49_07400, cje:Cj0231c, cjq:UC78_0023, cju:C8J_0025, brm:Bmur_2402